Glycerophospholipid metabolism in Prevotella intermedia ATCC 25611
Subsystem of AGORA2 Prevotella intermedia ATCC 25611, a genome-scale metabolic model of Prevotella intermedia ATCC 25611, version 2.01. It holds 88 reactions and 11 genes.
Reactions are grouped by the subsystem they have in other AGORA2 strains.

reaction | equation | compartment | EC | gene rule | PMID
AGPAT120: 1-tetradecanoyl-sn-glycerol 3-phosphate O-acyltransferase (n-C12:0) | 1-acyl-sn-glycerol 3-phosphate(2-) + Dodecanoyl-ACP (n-C12:0ACP) → acyl carrier protein + 1,2-didodecanoyl-sn-glycerol 3-phosphate | cytoplasm | 2.3.1.51 | g.207239.CDS.1987 | -
2MBCOATA: 2-methylbutanoyl-CoA[acyl-carrier-protein] transferase | 2-methylbutanoyl-CoA(4-) + acyl carrier protein ⇌ 2-methylbutanoyl-ACP,2-methylbutyryl-ACP + CoA | cytoplasm | 2.3.1.180 | g.207239.CDS.821 | -
AIHPDCOATA: 14-methyl-hexa-decanoyl-ACP[acyl-carrier-protein] transferase | 14-methyl-hexa-decanoyl-ACP + CoA ⇌ acyl carrier protein + fa12coa,Anteiso-C17:0 CoA Anteisoheptadecanoyl-CoA | cytoplasm | 2.3.1.180 | g.207239.CDS.821 | -
AIPDCOATA: 12-methyl-tetra-decanoyl-ACP[acyl-carrier-protein] transferase | 12-methyl-tetra-decanoyl-ACP + CoA ⇌ acyl carrier protein + fa4coa,Anteiso-C15:0 CoA Anteisopentadecanoyl-CoA | cytoplasm | 2.3.1.180 | g.207239.CDS.821 | -
IBCOATA: 2-methylpropionyl-CoA[acyl-carrier-protein] transferase | acyl carrier protein + isobutyryl-CoA(4-) ⇌ 2-methylpropionyl-ACP,isobutyryl-ACP + CoA | cytoplasm | 2.3.1.180 | g.207239.CDS.821 | -
IHDCOATA: 14-methyl-pentadecanoyl-ACP[acyl-carrier-protein] transferase | 14-methyl-pentadecanoyl-ACP + CoA ⇌ acyl carrier protein + fa6coa,Iso-C16:0 CoA Isohexadecanoyl-CoA | cytoplasm | 2.3.1.180 | g.207239.CDS.821 | -
IHPDCOATA: 15-methyl-hexa-decanoyl-ACP[acyl-carrier-protein] transferase | 15-methyl-hexa-decanoyl-ACP + CoA ⇌ acyl carrier protein + fa11coa, Iso-C17:0 CoA Isoheptadecanoyl-CoA | cytoplasm | 2.3.1.180 | g.207239.CDS.821 | -
IPDCOATA: 13-methyl-tetra-decanoyl-ACP[acyl-carrier-protein] transferase | 13-methyl-tetra-decanoyl-ACP + CoA ⇌ acyl carrier protein + fa3coa,Iso-C15:0 CoA Isopentadecanoyl-CoA | cytoplasm | 2.3.1.180 | g.207239.CDS.821 | -
ITDCOATA: 12-methyl-tridecanoyl-ACP[acyl-carrier-protein] transferase | 12-methyl-tridecanoyl-ACP + CoA ⇌ acyl carrier protein + fa1coa,Iso-C14:0 CoA Isotetradecanoyl-CoA | cytoplasm | 2.3.1.180 | g.207239.CDS.821 | -
IVCOATA: 3-methylbutanoyl-CoA[acyl-carrier-protein] transferase | acyl carrier protein + Isovaleryl-CoA ⇌ 3-methylbutanoyl-ACP,isovaleryl-ACP + CoA | cytoplasm | 2.3.1.180 | g.207239.CDS.821 | -
PMTCOATA: hexadecanoyl-ACP[acyl-carrier-protein] transferase | CoA + Palmitoyl-ACP (n-C16:0ACP) ⇌ acyl carrier protein + Palmitoyl-CoA (n-C16:0CoA) | cytoplasm | 2.3.1.180 | g.207239.CDS.821 | -
STCOATA: stearyl-ACP[acyl-carrier-protein] transferase | CoA + Octadecanoyl-ACP (n-C18:0ACP) ⇌ acyl carrier protein + Stearoyl-CoA (n-C18:0CoA) | cytoplasm | 2.3.1.180 | g.207239.CDS.821 | -
TDCOATA: tetradecanoyl-ACP[acyl-carrier-protein] transferase | CoA + Myristoyl-ACP (n-C14:0ACP) ⇌ acyl carrier protein + Tetradecanoyl-CoA (n-C14:0CoA) | cytoplasm | 2.3.1.180 | g.207239.CDS.821 | -
ACOAAGPAT140: myristoyl-1-acylglycerol-3-phosphate O-acyltransferase | 1-tetradecanoyl-sn-glycerol 3-phosphate + Tetradecanoyl-CoA (n-C14:0CoA) → CoA + 1,2-ditetradecanoyl-sn-glycerol 3-phosphate | cytoplasm | 2.3.1.51 | g.207239.CDS.1987 | -
DASYN140: CDP-diacylglycerol synthetase (n-C14:0) | CTP + H+ + 1,2-ditetradecanoyl-sn-glycerol 3-phosphate → CDP-1,2-ditetradecanoylglycerol + Diphosphate | cytoplasm | 2.7.7.41 | g.207239.CDS.141 | -
PSSA140: Phosphatidylserine syntase (n-C14:0) | CDP-1,2-ditetradecanoylglycerol + L-serine → CMP + H+ + phosphatidylserine (ditetradecanoyl, n-C14:0) | cytoplasm | 2.7.8.8 | g.207239.CDS.356 | -
PSD140: Phosphatidylserine decarboxylase (n-C14:0) | H+ + phosphatidylserine (ditetradecanoyl, n-C14:0) → CO2 + phosphatidylethanolamine (ditetradecanoyl, n-C14:0) | cytoplasm | 4.1.1.65 | g.207239.CDS.494 | -
ACOAAGPAT180: stearoyl-1-acylglycerol-3-phosphate O-acyltransferase | 1-octadecanoyl-sn-glycerol 3-phosphate + Stearoyl-CoA (n-C18:0CoA) → CoA + 1,2-dioctadecanoyl-sn-glycerol 3-phosphate | cytoplasm | 2.3.1.51 | g.207239.CDS.1987 | -
CLPNH180: cardiolipin hydrolase periplasm n C18 0 | H+ + 1,2-dioctadecanoyl-sn-glycerol 3-phosphate + Phosphatidylglycerol (dioctadecanoyl, n-C18:0) → cardiolipin (tetraoctadecanoyl, n-C18:0) + H2O | cytoplasm | - | - | -
CLPNS180: stearoyl-cardiolipin synthase | 2 Phosphatidylglycerol (dioctadecanoyl, n-C18:0) ⇌ cardiolipin (tetraoctadecanoyl, n-C18:0) + Glycerol | cytoplasm | 2.7.8.- | g.207239.CDS.1285 or g.207239.CDS.101 | -
CLPNS140: myristoyl-cardiolipin synthase | 2 Phosphatidylglycerol (ditetradecanoyl, n-C14:0) ⇌ cardiolipin (tetratetradecanoyl, n-C14:0) + Glycerol | cytoplasm | 2.7.8.- | g.207239.CDS.101 or g.207239.CDS.1285 | -
CLPNS160: palmitoyl-cardiolipin synthase | 2 Phosphatidylglycerol (dihexadecanoyl, n-C16:0) ⇌ cardiolipin (tetrahexadecanoyl, n-C16:0) + Glycerol | cytoplasm | 2.7.8.- | g.207239.CDS.1285 or g.207239.CDS.101 | -
CLPNSAI15: anteisopentadecanoyl-cardiolipin synthase | 2 Phosphatidylglycerol (12-methyl-tetradecanoyl, anteiso-C15) ⇌ cardiolipin (12-methyl-tetradecanoyl, anteiso-C15) + Glycerol | cytoplasm | 2.7.8.- | g.207239.CDS.101 or g.207239.CDS.1285 | -
CLPNSAI17: anteisoheptadecanoyl-cardiolipin synthase | 2 Phosphatidylglycerol (14-methyl-hexadecanoyl, anteiso-C17) ⇌ cardiolipin (14-methyl-hexadecanoyl, anteiso-C17) + Glycerol | cytoplasm | 2.7.8.- | g.207239.CDS.1285 or g.207239.CDS.101 | -
CLPNSI14: isotetradecanoyl-cardiolipin synthase | 2 Phosphatidylglycerol (12-methyltridecanoyl, iso-C14) ⇌ cardiolipin (12-methyl-tridecanoyl, iso-C14) + Glycerol | cytoplasm | 2.7.8.- | g.207239.CDS.1285 or g.207239.CDS.101 | -
CLPNSI15: isopentadecanoyl-cardiolipin synthase | 2 Phosphatidylglycerol (13-methyltetradecanoyl, iso-C15) ⇌ cardiolipin (13-methyl-tetradecanoyl, iso-C15) + Glycerol | cytoplasm | 2.7.8.- | g.207239.CDS.101 or g.207239.CDS.1285 | -
CLPNSI16: isohexadecanoyl-cardiolipin synthase | 2 Phosphatidylglycerol (14-methylpentadecanoyl, iso-C16) ⇌ cardiolipin (14-methyl-pentadecanoyl, iso-C16) + Glycerol | cytoplasm | 2.7.8.- | g.207239.CDS.1285 or g.207239.CDS.101 | -
CLPNSI17: isoheptadecanoyl-cardiolipin synthase | 2 Phosphatidylglycerol (15-methyl-hexadecanoyl, iso-C17) ⇌ cardiolipin (15-methyl-hexadecanoyl, iso-C17) + Glycerol | cytoplasm | 2.7.8.- | g.207239.CDS.101 or g.207239.CDS.1285 | -
DASYN180: CDP-diacylglycerol synthetase (n-C18:0) | CTP + H+ + 1,2-dioctadecanoyl-sn-glycerol 3-phosphate → CDP-1,2-dioctadecanoylglycerol + Diphosphate | cytoplasm | 2.7.7.41 | g.207239.CDS.141 | -
PSSA180: Phosphatidylserine syntase (n-C18:0) | CDP-1,2-dioctadecanoylglycerol + L-serine → CMP + H+ + phosphatidylserine (dioctadecanoyl, n-C18:0) | cytoplasm | 2.7.8.8 | g.207239.CDS.356 | -
PSD180: Phosphatidylserine decarboxylase (n-C18:0) | H+ + phosphatidylserine (dioctadecanoyl, n-C18:0) → CO2 + phosphatidylethanolamine (dioctadecanoyl, n-C18:0) | cytoplasm | 4.1.1.65 | g.207239.CDS.494 | -
ACOAAGPAT160: palmitoyl-1-acylglycerol-3-phosphate O-acyltransferase | 1-hexadecanoyl-sn-glycerol 3-phosphate + Palmitoyl-CoA (n-C16:0CoA) → CoA + 1,2-dihexadecanoyl-sn-glycerol 3-phosphate | cytoplasm | 2.3.1.51 | g.207239.CDS.1987 | -
DASYN160: CDP-diacylglycerol synthetase (n-C16:0) | CTP + H+ + 1,2-dihexadecanoyl-sn-glycerol 3-phosphate → CDP-1,2-dihexadecanoylglycerol + Diphosphate | cytoplasm | 2.7.7.41 | g.207239.CDS.141 | -
PSSA160: Phosphatidylserine syntase (n-C16:0) | CDP-1,2-dihexadecanoylglycerol + L-serine → CMP + H+ + phosphatidylserine (dihexadecanoyl, n-C16:0) | cytoplasm | 2.7.8.8 | g.207239.CDS.356 | -
PSD160: Phosphatidylserine decarboxylase (n-C16:0) | H+ + phosphatidylserine (dihexadecanoyl, n-C16:0) → CO2 + phosphatidylethanolamine (dihexadecanoyl, n-C16:0) | cytoplasm | 4.1.1.65 | g.207239.CDS.494 | -
ACOAAGPATI14: isotetradecanoyl-1-acylglycerol-3-phosphate O-acyltransferase | 1-isotetradecanoyl-sn-glycerol 3-phosphate (12-methyl-tridecanoyl, iso-C14) + fa1coa,Iso-C14:0 CoA Isotetradecanoyl-CoA → CoA + H+ + 1,2-diisotetradecanoyl-sn-glycerol 3-phosphate (12-methyl-tridecanoyl, iso-C14) | cytoplasm | 2.3.1.51 | g.207239.CDS.1987 | -
DASYNI14: isotetradecanoyl-phosphatidate cytidylyltransferase | CTP + H+ + 1,2-diisotetradecanoyl-sn-glycerol 3-phosphate (12-methyl-tridecanoyl, iso-C14) → CDP-1,2-diisotetradecanoylglycerol (12-methyl-tridecanoyl, iso-C14) + Diphosphate | cytoplasm | 2.7.7.41 | g.207239.CDS.141 | -
PSSAI14: isotetradecanoyl-CDPdiacylglycerol-serine O-phosphatidyltransferase | CDP-1,2-diisotetradecanoylglycerol (12-methyl-tridecanoyl, iso-C14) + L-serine → CMP + H+ + Phosphatidylserine (12-methyl-tridecanoyl, iso-C14) | cytoplasm | 2.7.8.8 | g.207239.CDS.356 | -
PSDI14: isotetradecanoyl-phosphatidylserine decarboxylase | H+ + Phosphatidylserine (12-methyl-tridecanoyl, iso-C14) → CO2 + Phosphatidylethanolamine (12-methyl-tridecanoyl, iso-C14) | cytoplasm | 4.1.1.65 | g.207239.CDS.494 | -
ACOAAGPATI15: isopentadecanoyl-1-acylglycerol-3-phosphate O-acyltransferase | 1-isopentadecanoyl-sn-glycerol 3-phosphate (13-methyl-tetradecanoyl, iso-C15) + fa3coa,Iso-C15:0 CoA Isopentadecanoyl-CoA → CoA + H+ + 1,2-diisopentadecanoyl-sn-glycerol 3-phosphate (13-methyl-tetradecanoyl, iso-C15) | cytoplasm | 2.3.1.51 | g.207239.CDS.1987 | -
DASYNI15: isopentadecanoyl-phosphatidate cytidylyltransferase | CTP + H+ + 1,2-diisopentadecanoyl-sn-glycerol 3-phosphate (13-methyl-tetradecanoyl, iso-C15) → CDP-1,2-diisopentadecanoylglycerol (13-methyl-tetradecanoyl, iso-C15) + Diphosphate | cytoplasm | 2.7.7.41 | g.207239.CDS.141 | -
PSSAI15: isopentadecanoyl-CDPdiacylglycerol-serine O-phosphatidyltransferase | CDP-1,2-diisopentadecanoylglycerol (13-methyl-tetradecanoyl, iso-C15) + L-serine → CMP + H+ + Phosphatidylserine (13-methyl-tetradecanoyl, iso-C15) | cytoplasm | 2.7.8.8 | g.207239.CDS.356 | -
PSDI15: isopentadecanoyl-phosphatidylserine decarboxylase | H+ + Phosphatidylserine (13-methyl-tetradecanoyl, iso-C15) → CO2 + Phosphatidylethanolamine (13-methyl-tetradecanoyl, iso-C15) | cytoplasm | 4.1.1.65 | g.207239.CDS.494 | -
ACOAAGPATI17: isoheptadecanoyl-1-acylglycerol-3-phosphate O-acyltransferase | 1-isoheptadecanoyl-sn-glycerol 3-phosphate (15-methyl-hexadecanoyl, iso-C17) + fa11coa, Iso-C17:0 CoA Isoheptadecanoyl-CoA → CoA + 1,2-diisoheptadecanoyl-sn-glycerol 3-phosphate (15-methyl-hexadecanoyl, iso-C17) | cytoplasm | 2.3.1.51 | g.207239.CDS.1987 | -
DASYNI17: isoheptadecanoyl-phosphatidate cytidylyltransferase | CTP + H+ + 1,2-diisoheptadecanoyl-sn-glycerol 3-phosphate (15-methyl-hexadecanoyl, iso-C17) → CDP-1,2-diisoheptadecanoylglycerol (15-methyl-hexadecanoyl, iso-C17) + Diphosphate | cytoplasm | 2.7.7.41 | g.207239.CDS.141 | -
PGSAI17: isoheptadecanoyl-CDPdiacylglycerolsn-glycerol-3-phosphate 3-phosphatidyltransferase | CDP-1,2-diisoheptadecanoylglycerol (15-methyl-hexadecanoyl, iso-C17) + Glycerol 3-phosphate → CMP + H+ + Phosphatidylglycerophosphate (15-methyl-hexadecanoyl, iso-C17) | cytoplasm | 2.7.8.5 | - | -
PGPPI17: isoheptadecanoyl-Phosphatidylglycerophosphate phosphohydrolase | H2O + Phosphatidylglycerophosphate (15-methyl-hexadecanoyl, iso-C17) → Phosphatidylglycerol (15-methyl-hexadecanoyl, iso-C17) + phosphate | cytoplasm | 3.1.3.27 | - | -
PSSAI17: isoheptadecanoyl-CDPdiacylglycerol-serine O-phosphatidyltransferase | CDP-1,2-diisoheptadecanoylglycerol (15-methyl-hexadecanoyl, iso-C17) + L-serine → CMP + H+ + Phosphatidylserine (15-methyl-hexadecanoyl, iso-C17) | cytoplasm | 2.7.8.8 | g.207239.CDS.356 | -
PSDI17: isoheptadecanoyl-phosphatidylserine decarboxylase | H+ + Phosphatidylserine (15-methyl-hexadecanoyl, iso-C17) → CO2 + Phosphatidylethanolamine (15-methyl-hexadecanoyl, iso-C17) | cytoplasm | 4.1.1.65 | g.207239.CDS.494 | -
G3PATI17: isoheptadecanoyl-glycerol-3-phosphate O-acyltransferase | Glycerol 3-phosphate + fa11coa, Iso-C17:0 CoA Isoheptadecanoyl-CoA → 1-isoheptadecanoyl-sn-glycerol 3-phosphate (15-methyl-hexadecanoyl, iso-C17) + CoA | cytoplasm | 2.3.1.15 | - | -
ACOAAGPATI16: isohexadecanoyl-1-acylglycerol-3-phosphate O-acyltransferase | 1-isohexadecanoyl-sn-glycerol 3-phosphate (14-methyl-pentadecanoyl, iso-C16) + fa6coa,Iso-C16:0 CoA Isohexadecanoyl-CoA → CoA + H+ + 1,2-diisohexadecanoyl-sn-glycerol 3-phosphate (14-methyl-pentadecanoyl, iso-C16) | cytoplasm | 2.3.1.51 | g.207239.CDS.1987 | -
DASYNI16: isohexadecanoyl-phosphatidate cytidylyltransferase | CTP + H+ + 1,2-diisohexadecanoyl-sn-glycerol 3-phosphate (14-methyl-pentadecanoyl, iso-C16) → CDP-1,2-diisohexadecanoylglycerol (14-methyl-pentadecanoyl, iso-C16) + Diphosphate | cytoplasm | 2.7.7.41 | g.207239.CDS.141 | -
PSSAI16: isohexadecanoyl-CDPdiacylglycerol-serine O-phosphatidyltransferase | CDP-1,2-diisohexadecanoylglycerol (14-methyl-pentadecanoyl, iso-C16) + L-serine → CMP + H+ + Phosphatidylserine (14-methyl-pentadecanoyl, iso-C16) | cytoplasm | 2.7.8.8 | g.207239.CDS.356 | -
PSDI16: isohexadecanoyl-phosphatidylserine decarboxylase | H+ + Phosphatidylserine (14-methyl-pentadecanoyl, iso-C16) → CO2 + Phosphatidylethanolamine (14-methyl-pentadecanoyl, iso-C16) | cytoplasm | 4.1.1.65 | g.207239.CDS.494 | -
ACOAAGPATAI15: anteisopentadecanoyl-1-acylglycerol-3-phosphate O-acyltransferase | 1-anteisopentadecanoyl-sn-glycerol 3-phosphate (12-methyl-tetradecanoyl, anteiso-C15) + fa4coa,Anteiso-C15:0 CoA Anteisopentadecanoyl-CoA → CoA + H+ + 1,2-dianteisopentadecanoyl-sn-glycerol 3-phosphate (12-methyl-tetradecanoyl, anteiso-C15) | cytoplasm | 2.3.1.51 | g.207239.CDS.1987 | -
DASYNAI15: anteisopentadecanoyl-phosphatidate cytidylyltransferase | CTP + H+ + 1,2-dianteisopentadecanoyl-sn-glycerol 3-phosphate (12-methyl-tetradecanoyl, anteiso-C15) → CDP-1,2-dianteisopentadecanoylglycerol (12-methyl-tetradecanoyl, anteiso-C15) + Diphosphate | cytoplasm | 2.7.7.41 | g.207239.CDS.141 | -
PSSAAI15: anteisopentadecanoyl-CDPdiacylglycerol-serine O-phosphatidyltransferase | CDP-1,2-dianteisopentadecanoylglycerol (12-methyl-tetradecanoyl, anteiso-C15) + L-serine → CMP + H+ + Phosphatidylserine (12-methyl-tetradecanoyl, anteiso-C15) | cytoplasm | 2.7.8.8 | g.207239.CDS.356 | -
PSDAI15: anteisopentadecanoyl-phosphatidylserine decarboxylase | H+ + Phosphatidylserine (12-methyl-tetradecanoyl, anteiso-C15) → CO2 + Phosphatidylethanolamine (12-methyl-tetradecanoyl, anteiso-C15) | cytoplasm | 4.1.1.65 | g.207239.CDS.494 | -
ACOAAGPATAI17: anteisoheptadecanoyl-1-acylglycerol-3-phosphate O-acyltransferase | 1-anteisoheptadecanoyl-sn-glycerol 3-phosphate (14-methyl-hexadecanoyl, anteiso-C17) + fa12coa,Anteiso-C17:0 CoA Anteisoheptadecanoyl-CoA → CoA + 1,2-dianteisoheptadecanoyl-sn-glycerol 3-phosphate (14-methyl-hexadecanoyl, anteiso-C17) | cytoplasm | 2.3.1.51 | g.207239.CDS.1987 | -
DASYNAI17: anteisoheptadecanoyl-phosphatidate cytidylyltransferase | CTP + H+ + 1,2-dianteisoheptadecanoyl-sn-glycerol 3-phosphate (14-methyl-hexadecanoyl, anteiso-C17) → CDP-1,2-dianteisoheptadecanoylglycerol (14-methyl-hexadecanoyl, anteiso-C17) + Diphosphate | cytoplasm | 2.7.7.41 | g.207239.CDS.141 | -
PGSAAI17: anteisoheptadecanoyl-CDPdiacylglycerolsn-glycerol-3-phosphate 3-phosphatidyltransferase | CDP-1,2-dianteisoheptadecanoylglycerol (14-methyl-hexadecanoyl, anteiso-C17) + Glycerol 3-phosphate → CMP + H+ + Phosphatidylglycerophosphate (14-methyl-hexadecanoyl, anteiso-C17) | cytoplasm | 2.7.8.5 | - | -
PGPPAI17: anteisoheptadecanoyl-Phosphatidylglycerophosphate phosphohydrolase | H2O + Phosphatidylglycerophosphate (14-methyl-hexadecanoyl, anteiso-C17) → Phosphatidylglycerol (14-methyl-hexadecanoyl, anteiso-C17) + phosphate | cytoplasm | 3.1.3.27 | - | -
PSSAAI17: anteisoheptadecanoyl-CDPdiacylglycerol-serine O-phosphatidyltransferase | CDP-1,2-dianteisoheptadecanoylglycerol (14-methyl-hexadecanoyl, anteiso-C17) + L-serine → CMP + H+ + Phosphatidylserine (14-methyl-hexadecanoyl, anteiso-C17) | cytoplasm | 2.7.8.8 | g.207239.CDS.356 | -
PSDAI17: anteisoheptadecanoyl-phosphatidylserine decarboxylase | H+ + Phosphatidylserine (14-methyl-hexadecanoyl, anteiso-C17) → CO2 + Phosphatidylethanolamine (14-methyl-hexadecanoyl, anteiso-C17) | cytoplasm | 4.1.1.65 | g.207239.CDS.494 | -
G3PATAI17: anteisoheptadecanoyl-glycerol-3-phosphate O-acyltransferase | fa12coa,Anteiso-C17:0 CoA Anteisoheptadecanoyl-CoA + Glycerol 3-phosphate → 1-anteisoheptadecanoyl-sn-glycerol 3-phosphate (14-methyl-hexadecanoyl, anteiso-C17) + CoA | cytoplasm | 2.3.1.15 | - | -
DASYN120: CDP-diacylglycerol synthetase (n-C12:0) | CTP + H+ + 1,2-didodecanoyl-sn-glycerol 3-phosphate → CDP-1,2-didodecanoylglycerol + Diphosphate | cytoplasm | 2.7.7.41 | g.207239.CDS.141 | -
PSSA120: Phosphatidylserine syntase (n-C12:0) | CDP-1,2-didodecanoylglycerol + L-serine → CMP + H+ + phosphatidylserine (didodecanoyl, n-C12:0) | cytoplasm | 2.7.8.8 | g.207239.CDS.356 | -
PSD120: Phosphatidylserine decarboxylase (n-C12:0) | H+ + phosphatidylserine (didodecanoyl, n-C12:0) → CO2 + phosphatidylethanolamine (didodecanoyl, n-C12:0) | cytoplasm | 4.1.1.65 | g.207239.CDS.494 | -
AGPAT140: 1-tetradecanoyl-sn-glycerol 3-phosphate O-acyltransferase (n-C14:0) | 1-tetradecanoyl-sn-glycerol 3-phosphate + Myristoyl-ACP (n-C14:0ACP) → acyl carrier protein + 1,2-ditetradecanoyl-sn-glycerol 3-phosphate | cytoplasm | 2.3.1.51 | g.207239.CDS.1987 | -
AGPAT141: 1-tetradec-7-enoyl-sn-glycerol 3-phosphate O-acyltransferase (n-C14:1) | 1-tetradec-7-enoyl-sn-glycerol 3-phosphate + cis-tetradec-7-enoyl-[acyl-carrier protein] (n-C14:1) → acyl carrier protein + 1,2-ditetradec-7-enoyl-sn-glycerol 3-phosphate | cytoplasm | 2.3.1.51 | g.207239.CDS.1987 | -
DASYN141: CDP-diacylglycerol synthetase (n-C14:1) | CTP + H+ + 1,2-ditetradec-7-enoyl-sn-glycerol 3-phosphate → CDP-1,2-ditetradec-7-enoylglycerol + Diphosphate | cytoplasm | 2.7.7.41 | g.207239.CDS.141 | -
PSSA141: Phosphatidylserine syntase (n-C14:1) | CDP-1,2-ditetradec-7-enoylglycerol + L-serine → CMP + H+ + phosphatidylserine (ditetradec-7-enoyl, n-C14:1) | cytoplasm | 2.7.8.8 | g.207239.CDS.356 | -
PSD141: Phosphatidylserine decarboxylase (n-C14:1) | H+ + phosphatidylserine (ditetradec-7-enoyl, n-C14:1) → CO2 + phosphatidylethanolamine (ditetradec-7-enoyl, n-C14:1) | cytoplasm | 4.1.1.65 | g.207239.CDS.494 | -
AGPAT160: 1-hexadecanoyl-sn-glycerol 3-phosphate O-acyltransferase (n-C16:0) | 1-hexadecanoyl-sn-glycerol 3-phosphate + Palmitoyl-ACP (n-C16:0ACP) → acyl carrier protein + 1,2-dihexadecanoyl-sn-glycerol 3-phosphate | cytoplasm | 2.3.1.51 | g.207239.CDS.1987 | -
AGPAT161: 1-hexadec-7-enoyl-sn-glycerol 3-phosphate O-acyltransferase (n-C16:1) | 1-hexadec-9-enoyl-sn-glycerol 3-phosphate + cis-hexadec-9-enoyl-[acyl-carrier protein] (n-C16:1) → acyl carrier protein + 1,2-dihexadec-9-enoyl-sn-glycerol 3-phosphate | cytoplasm | 2.3.1.51 | g.207239.CDS.1987 | -
DASYN161: CDP-diacylglycerol synthetase (n-C16:1) | CTP + H+ + 1,2-dihexadec-9-enoyl-sn-glycerol 3-phosphate → CDP-1,2-dihexadec-9-enoylglycerol + Diphosphate | cytoplasm | 2.7.7.41 | g.207239.CDS.141 | -
PSSA161: Phosphatidylserine syntase (n-C16:1) | CDP-1,2-dihexadec-9-enoylglycerol + L-serine → CMP + H+ + phosphatidylserine (dihexadec-9-enoyl, n-C16:1) | cytoplasm | 2.7.8.8 | g.207239.CDS.356 | -
PSD161: Phosphatidylserine decarboxylase (n-C16:1) | H+ + phosphatidylserine (dihexadec-9-enoyl, n-C16:1) → CO2 + phosphatidylethanolamine (dihexadec-9enoyl, n-C16:1) | cytoplasm | 4.1.1.65 | g.207239.CDS.494 | -
AGPAT180: 1-octadecanoyl-sn-glycerol 3-phosphate O-acyltransferase (n-C18:0) | 1-octadecanoyl-sn-glycerol 3-phosphate + Octadecanoyl-ACP (n-C18:0ACP) → acyl carrier protein + 1,2-dioctadecanoyl-sn-glycerol 3-phosphate | cytoplasm | 2.3.1.51 | g.207239.CDS.1987 | -
AGPAT181: 1-octadec-7-enoyl-sn-glycerol 3-phosphate O-acyltransferase (n-C18:1) | 1-octadec-11-enoyl-sn-glycerol 3-phosphate + cis-octadec-11-enoyl-[acyl-carrier protein] (n-C18:1) → acyl carrier protein + 1,2-dioctadec-11-enoyl-sn-glycerol 3-phosphate | cytoplasm | 2.3.1.51 | g.207239.CDS.1987 | -
DASYN181: CDP-diacylglycerol synthetase (n-C18:1) | CTP + H+ + 1,2-dioctadec-11-enoyl-sn-glycerol 3-phosphate → CDP-1,2-dioctadec-11-enoylglycerol + Diphosphate | cytoplasm | 2.7.7.41 | g.207239.CDS.141 | -
PSSA181: Phosphatidylserine syntase (n-C18:1) | CDP-1,2-dioctadec-11-enoylglycerol + L-serine → CMP + H+ + phosphatidylserine (dioctadec-11-enoyl, n-C18:1) | cytoplasm | 2.7.8.8 | g.207239.CDS.356 | -
PSD181: Phosphatidylserine decarboxylase (n-C18:1) | H+ + phosphatidylserine (dioctadec-11-enoyl, n-C18:1) → CO2 + phosphatidylethanolamine (dioctadec-11-enoyl, n-C18:1) | cytoplasm | 4.1.1.65 | g.207239.CDS.494 | -
G3PCT: glycerol-3-phosphate cytidylyltransferase | CTP + Glycerol 3-phosphate + H+ → CDPglycerol + Diphosphate | cytoplasm | 2.7.7.39 | g.207239.CDS.1884 | -
G3PD1: Glycerol-3-Phosphate Dehydrogenase (NAD) | Glycerol 3-phosphate + NAD+ ⇌ Dihydroxyacetone phosphate + H+ + NADH | cytoplasm | 1.1.1.94 | g.207239.CDS.371 or g.207239.CDS.371 | -
ALKP: Alkaline Phosphatase | Dihydroxyacetone phosphate + H2O → glycerone + phosphate | cytoplasm | 3.1.3.1 | g.207239.CDS.1210 | -
G3PD2: glycerol-3-phosphate dehydrogenase (NADP) | Glycerol 3-phosphate + NADP+ → Dihydroxyacetone phosphate + H+ + NADPH | cytoplasm | 1.1.1.94 | g.207239.CDS.371 or g.207239.CDS.371 | -
PETHCT: Phosphoethanolamine Cytidyltransferase | CTP + O-phosphonatoethanaminium(1-) + H+ → CDP-ethanolamine(1-) + Diphosphate | cytoplasm | 2.7.7.14 | g.207239.CDS.1151 | -

Genes: g.207239.CDS.821, g.207239.CDS.1987, g.207239.CDS.1210, g.207239.CDS.101, g.207239.CDS.1285, g.207239.CDS.141, g.207239.CDS.1884, g.207239.CDS.371, g.207239.CDS.1151, g.207239.CDS.494, g.207239.CDS.356